Protein export - Secondary endosymbiont of Trabutina mannipara
KEGG pathway senm03060
Organism: Secondary endosymbiont of Trabutina mannipara (Prokaryotes > Bacteria > Enterobacteria > unclassified mealybug symbionts)
Genes are placed on KEGG's reference pathway by orthology. The organism may not use every step.
Only part of this genome's gene assignments is listed here.
Class: Genetic Information Processing > Folding, sorting and degradation

[Genes]
- secA (TRABTM_A_00640): preprotein translocase subunit SecA [K03070; EC 7.4.2.8]
- secG (TRABTM_A_02170): preprotein translocase subunit SecG [K03075]
- secY (TRABTM_A_02540): preprotein translocase subunit SecY [K03076]
- lepB (TRABTM_A_01850): signal peptidase I [K03100; EC 3.4.21.89]
- yidC (TRABTM_A_02260): YidC/Oxa1 family membrane protein insertase [K03217]
